Acarbose and validamycin biosynthesis - Escherichia coli O7:K1 CE10
KEGG pathway eoc00525
Organism: Escherichia coli O7:K1 CE10 (Prokaryotes > Bacteria > Enterobacteria > Escherichia)
The steps and any description are KEGG's general ones. This genome's genes are matched to them by orthology.
Class: Metabolism > Biosynthesis of other secondary metabolites

## Reactions
  D-Glucose 1-phosphate => dTDP-glucose. dTTP + D-Glucose 1-phosphate <=> Diphosphate + dTDP-glucose (R02328, EC 2.7.7.24). Catalysed by glucose-1-phosphate thymidylyltransferase: rfbA (CE10_2356), rffH (CE10_4432).
  dTDP-glucose => dTDP-4-oxo-6-deoxy-D-glucose. dTDP-glucose <=> dTDP-4-oxo-6-deoxy-D-glucose + H2O (R06513, EC 4.2.1.46). Catalysed by dTDP-glucose 4,6-dehydratase: rfbB (CE10_2358), rffG (CE10_4431).

## Compounds on the reference map, across all species
D-Glucose 1-phosphate; dTDP-glucose; dTDP-4-amino-4,6-dideoxy-D-glucose; Acarbose; dTDP-4-oxo-6-deoxy-D-glucose; Validamycin A; 2-epi-5-epi-Valiolone; 2-epi-5-epi-Valiolone 7-phosphate; 5-epi-Valiolone 7-phosphate; 5-epi-Valiolone; 2-Keto-5-epi-valiolone; Valienone; Valienone 7-phosphate; Salbostatin; Cetoniacytone A; Validoxylamine A; alpha-D-Sedoheptulopyranose 7-phosphate; Acarbose 7IV-phosphate; 5-epi-Valiolol 7-phosphate; 1-epi-Valienol 7-phosphate; 1,7-Diphospho-1-epi-valienol; NDP-1-epi-valienol 7-phosphate; dTDP-acarviose-7-phosphate; 1-epi-Valienol 1-phosphate; NDP-1-epi-valienol; Salbostatin 6'-phosphate; Validamine 7-phosphate; Validone 7-phosphate; Validoxylamine A 7'-phosphate; 2-Amino-5-epi-valiolone; 2-Aminovalienone; Cetoniacytone B; Validamycin B; Valienol 1-phosphate; GDP-valienol; Valienol 7-phosphate

## Related pathways
  Pentose phosphate pathway; Amino sugar and nucleotide sugar metabolism
